Pathway: Acarbose and validamycin biosynthesis - Leuconostoc mesenteroides subsp. mesenteroides J18
KEGG pathway lmm00525
Organism: Leuconostoc mesenteroides subsp. mesenteroides J18 (Prokaryotes > Bacteria > Bacilli > Leuconostoc)
Genes are placed on KEGG's reference pathway by orthology. The organism may not use every step.
Class: Metabolism > Biosynthesis of other secondary metabolites

Reactions
- D-Glucose 1-phosphate => dTDP-glucose. dTTP + D-Glucose 1-phosphate <=> Diphosphate + dTDP-glucose (R02328, EC 2.7.7.24). Catalysed by glucose-1-phosphate thymidylyltransferase: MI1_06280.
- dTDP-glucose => dTDP-4-oxo-6-deoxy-D-glucose. dTDP-glucose <=> dTDP-4-oxo-6-deoxy-D-glucose + H2O (R06513, EC 4.2.1.46). Catalysed by dTDP-glucose 4,6-dehydratase: MI1_06270.
